Glyoxylate and dicarboxylate metabolism in Mobiluncus holmesii ATCC 35242
Subsystem of 887899.3 (emmamglass/ProbioticsAndWomensHealth), a genome-scale metabolic model of Mobiluncus holmesii ATCC 35242. It holds 5 reactions and 9 genes.
The model file names no subsystems; reactions are grouped by the subsystem or pathway that their identifiers have in BiGG, VMH, KEGG or MetaCyc, so a group may be only a fragment of its pathway.
The model names genes by KEGG entries, such as mcu:HMPREF0573_10629. These are probably homologs, not this organism's own genes.

- 4-Hydroxy-2-oxoglutarate ⇌ Glyoxalate + Pyruvate in the cytosol. 2-Keto-4-Hydroxyglutaric Aldolase (EC 4.1.3.16, 4.1.3.42), encoded by mcu:HMPREF0573_10629.
- H2O + 10-Formyltetrahydrofolate ⇌ Formate + H+ + Tetrahydrofolate in the cytosol. Formyltetrahydrofolate Hydrolase (EC 3.5.1.10), encoded by mcu:HMPREF0573_11522.
- Formate + NAD → NADH + CO2 in the cytosol. Nad+ Oxidoreductase (EC 1.17.1.9, 1.2.1.2), encoded by ttr:Tter_1538 or pdx:Psed_3041 or roh:FIU89_15845.
- NAD + Glycine + Tetrahydrofolate ⇌ NADH + CO2 + NH3 + 5-10-Methylenetetrahydrofolate in the cytosol. Aminomethyltransferase (EC 1.4.4.2, 1.8.1.4, 2.1.2.10), encoded by mse:Msed_1971 or mcu:HMPREF0573_11606 or halr:EFA46_005105.
- 2-Phosphoglycolate + H2O → Glycolate + Phosphate in the cytosol. Phosphoglycolate Phosphatase, Glyoxysomal (EC 3.1.3.18), encoded by mcu:HMPREF0573_11501.

Genes: ttr:Tter_1538, pdx:Psed_3041, roh:FIU89_15845, mcu:HMPREF0573_10629, mcu:HMPREF0573_11522, mse:Msed_1971, mcu:HMPREF0573_11606, halr:EFA46_005105, mcu:HMPREF0573_11501